One subsystem of AGORA 1.03 Clostridiales sp. 1_7_47FAA, a genome-scale metabolic model of Clostridiales sp. 1_7_47FAA: 11 reactions and 11 genes.

reaction | equation | compartment | EC | gene rule | PMID
adenylsuccinate lyase | N6-(1,2-Dicarboxyethyl)-AMP <-> AMP + Fumarate | cytosol | 4.3.2.2 | 457421.5.peg.5052 | -
adenylosuccinate lyase | (S)-2-[5-Amino-1-(5-phospho-D-ribosyl)imidazole-4-carboxamido]succinate <-> 5-Amino-1-(5-Phospho-D-ribosyl)imidazole-4-carboxamide + Fumarate | cytosol | 4.3.2.2 | 457421.5.peg.5052 | -
Phosphoribosylaminoimidazolecarboxamide Formyltransferase | 10-Formyltetrahydrofolate + 5-Amino-1-(5-Phospho-D-ribosyl)imidazole-4-carboxamide <-> 5-Formamido-1-(5-phospho-D-ribosyl)imidazole-4-carboxamide + 5,6,7,8-Tetrahydrofolate | cytosol | 2.1.2.3 | 457421.5.peg.1588 | -
IMP Cyclohydrolase | Water + IMP <-> 5-Formamido-1-(5-phospho-D-ribosyl)imidazole-4-carboxamide | cytosol | 2.1.2.3, 3.5.4.10 | 457421.5.peg.1589 | -
Glutamine Phosphoribosyldiphosphate Amidotransferase | L-glutamine + Water + 5-Phospho-alpha-D-ribose 1-diphosphate -> L-glutamate(1-) + Diphosphate + 5-Phospho-beta-D-ribosylamine | cytosol | 2.4.2.14 | 457421.5.peg.4994 or 457421.5.peg.5051 | -
phosphoribosylglycinamide synthetase | ATP + Glycine + 5-Phospho-beta-D-ribosylamine -> ADP + N1-(5-Phospho-D-ribosyl)glycinamide + proton + hydrogenphosphate | cytosol | - | 457421.5.peg.2472 | -
phosphoribosylglycinamide formyltransferase, irreversible | 10-Formyltetrahydrofolate + N1-(5-Phospho-D-ribosyl)glycinamide -> N2-Formyl-N1-(5-phospho-D-ribosyl)glycinamide + proton + 5,6,7,8-Tetrahydrofolate | cytosol | - | 457421.5.peg.2473 | -
Phosphoribosylformylglycinamidine Synthase | ATP + N2-Formyl-N1-(5-phospho-D-ribosyl)glycinamide + L-glutamine + Water -> ADP + 2-(Formamido)-N1-(5-phospho-D-ribosyl)acetamidine + L-glutamate(1-) + proton + hydrogenphosphate | cytosol | 6.3.5.3 | 457421.5.peg.4966 | -
phosphoribosylaminoimidazole synthase | ATP + 2-(Formamido)-N1-(5-phospho-D-ribosyl)acetamidine -> ADP + 5-amino-1-(5-phospho-D-ribosyl)imidazole + 2 proton + hydrogenphosphate | cytosol | 6.3.3.1 | 457421.5.peg.2474 | -
Phosphoribosylaminoimidazole carboxylase | 5-amino-1-(5-phospho-D-ribosyl)imidazole + ATP + Bicarbonate -> 5-amino-1-(5-phospho-D-ribosyl)imidazole-4-carboxylate + ADP + proton + hydrogenphosphate | cytosol | - | 457421.5.peg.2475 | -
phosphoribosylaminoimidazolesuccinocarboxamide synthase | 5-amino-1-(5-phospho-D-ribosyl)imidazole-4-carboxylate + L-aspartate(1-) + ATP -> (S)-2-[5-Amino-1-(5-phospho-D-ribosyl)imidazole-4-carboxamido]succinate + ADP + proton + hydrogenphosphate | cytosol | 6.3.2.6 | 457421.5.peg.5050 | -

Genes: 457421.5.peg.5052, 457421.5.peg.1588, 457421.5.peg.2475, 457421.5.peg.2473, 457421.5.peg.4994, 457421.5.peg.5051, 457421.5.peg.1589, 457421.5.peg.2472, 457421.5.peg.2474, 457421.5.peg.5050, 457421.5.peg.4966

Subsystem: Purine synthesis